# Pyruvate metabolism - Acinetobacter baumannii MDR-ZJ06
KEGG pathway abz00620
Organism: Acinetobacter baumannii MDR-ZJ06 (Prokaryotes > Bacteria > other Gammaproteobacteria > Acinetobacter)
Projected from a reference pathway through KEGG orthologs, so not all of it need apply to this organism.
Class: Metabolism > Carbohydrate metabolism

## Pyruvate oxidation, pyruvate => acetyl-CoA (module M00307, complete in this genome)
Step 1: Pyruvate + Thiamin diphosphate => 2-(alpha-Hydroxyethyl)thiamine diphosphate. Pyruvate + Thiamin diphosphate <=> 2-(alpha-Hydroxyethyl)thiamine diphosphate + CO2 (R00014, EC 1.2.4.1). Catalysed by pyruvate dehydrogenase E1 component: aceE (ABZJ_03717).
Step 2: 2-(alpha-Hydroxyethyl)thiamine diphosphate + Enzyme N6-(lipoyl)lysine <=> [Dihydrolipoyllysine-residue acetyltransferase] S-acetyldihydrolipoyllysine + Thiamin diphosphate (R03270, EC 1.2.4.1). Catalysed by pyruvate dehydrogenase E1 component: aceE.
Step 3: [Dihydrolipoyllysine-residue acetyltransferase] S-acetyldihydrolipoyllysine <=> Acetyl-CoA + Enzyme N6-(dihydrolipoyl)lysine. Acetyl-CoA + Enzyme N6-(dihydrolipoyl)lysine <=> CoA + [Dihydrolipoyllysine-residue acetyltransferase] S-acetyldihydrolipoyllysine (R02569, EC 2.3.1.12). Catalysed by pyruvate dehydrogenase E2 component (dihydrolipoyllysine-residue acetyltransferase): ABZJ_03716, ABZJ_01902.
  Alternative to steps 1-3: Pyruvate => Acetyl-CoA. Pyruvate + CoA + NAD+ <=> Acetyl-CoA + CO2 + NADH + H+ (R00209, EC 1.2.1.104). Catalysed by pyruvate dehydrogenase E1 component: aceE; dihydrolipoyl dehydrogenase: ABZJ_03369, lpdA (ABZJ_01903), lpdA (ABZJ_03132); pyruvate dehydrogenase E2 component (dihydrolipoyllysine-residue acetyltransferase): ABZJ_03716, ABZJ_01902.
Step 4: Enzyme N6-(dihydrolipoyl)lysine <=> Enzyme N6-(lipoyl)lysine. Enzyme N6-(dihydrolipoyl)lysine + NAD+ <=> Enzyme N6-(lipoyl)lysine + NADH + H+ (R07618, EC 1.8.1.4). Catalysed by dihydrolipoyl dehydrogenase: ABZJ_03369, lpdA.

## Phosphate acetyltransferase-acetate kinase pathway, acetyl-CoA => acetate (module M00579, complete in this genome)
Step 1: Acetyl-CoA <=> Acetyl phosphate. Acetyl-CoA + Orthophosphate <=> CoA + Acetyl phosphate (R00230, EC 2.3.1.8). Catalysed by phosphate acetyltransferase: ABZJ_00523.
Step 2: Acetyl phosphate <=> Acetate. ATP + Acetate <=> ADP + Acetyl phosphate (R00315, EC 2.7.2.1). Catalysed by acetate kinase: ABZJ_00524.

## CAM (Crassulacean acid metabolism), dark (module M00168, complete in this genome)
Step 1: Phosphoenolpyruvate + CO2 => Oxaloacetate. Orthophosphate + Oxaloacetate <=> H2O + Phosphoenolpyruvate + CO2 (R00345, EC 4.1.1.31). Catalysed by phosphoenolpyruvate carboxylase: ABZJ_03840.
Step 2: Oxaloacetate <=> (S)-Malate. (S)-Malate + NAD+ <=> Oxaloacetate + NADH + H+ (R00342, EC 1.1.1.37). Catalysed by malate dehydrogenase: ABZJ_03404.

## Further reactions
  (S)-Malate <=> Pyruvate + CO2. (S)-Malate + NADP+ <=> Pyruvate + CO2 + NADPH + H+ (R00216, EC 1.1.1.40). Catalysed by malate dehydrogenase (oxaloacetate-decarboxylating)(NADP+): ABZJ_02733.
  Pyruvate <=> Phosphoenolpyruvate. ATP + Pyruvate + H2O <=> AMP + Phosphoenolpyruvate + Orthophosphate (R00199, EC 2.7.9.2). Catalysed by pyruvate, water dikinase: ABZJ_02518.
  Acetate <=> Acetyl adenylate. ATP + Acetate <=> Diphosphate + Acetyl adenylate (R00316, EC 6.2.1.1). Catalysed by acetyl-CoA synthetase: ABZJ_00133, acs (ABZJ_03697), ABZJ_02499.
  Acetyl adenylate <=> Acetyl-CoA. Acetyl adenylate + CoA <=> AMP + Acetyl-CoA (R00236, EC 6.2.1.1). Catalysed by acetyl-CoA synthetase: ABZJ_00133, acs, ABZJ_02499.
  Acetyl-CoA => Acetoacetyl-CoA. 2 Acetyl-CoA <=> CoA + Acetoacetyl-CoA (R00238, EC 2.3.1.9). Catalysed by acetyl-CoA C-acetyltransferase: ABZJ_03275, ABZJ_03285, ABZJ_02407, ABZJ_01934.
  Acetyl-CoA => (S)-Malate. (S)-Malate + CoA <=> Acetyl-CoA + H2O + Glyoxylate (R00472, EC 2.3.3.9). Catalysed by malate synthase: ABZJ_01789.
  (S)-Malate <=> Pyruvate. (S)-Malate + NAD+ <=> Pyruvate + CO2 + NADH + H+ (R00214, EC 1.1.1.38). Catalysed by malate dehydrogenase (oxaloacetate-decarboxylating): ABZJ_00166.
  Acetate <=> Acetyl-CoA. Succinyl-CoA + Acetate <=> Acetyl-CoA + Succinate (R10343, EC 2.8.3.18). Catalysed by succinyl-CoA:acetate CoA-transferase: ABZJ_03619.
  Acetyl-CoA => Malonyl-CoA. ATP + Acetyl-CoA + HCO3- <=> ADP + Orthophosphate + Malonyl-CoA (R00742, EC 6.4.1.2). Catalysed by acetyl-CoA carboxylase, biotin carboxylase subunit: accC (ABZJ_02319); acetyl-CoA carboxylase carboxyl transferase subunit alpha: ABZJ_00646; acetyl-CoA carboxylase carboxyl transferase subunit beta: ABZJ_03299; acetyl-CoA carboxylase biotin carboxyl carrier protein: accB (ABZJ_02318); acetyl-CoA/propionyl-CoA/long-chain acyl-CoA carboxylase, biotin carboxylase, biotin carboxyl carrier protein: ABZJ_01429.
  Acetyl-CoA => alpha-Isopropylmalate. alpha-Isopropylmalate + CoA <=> Acetyl-CoA + 3-Methyl-2-oxobutanoic acid + H2O (R01213, EC 2.3.3.13). Catalysed by 2-isopropylmalate synthase: leuA (ABZJ_00514).
  Pyruvate <=> (R)-Lactate. (R)-Lactate + Quinone <=> Pyruvate + Hydroquinone (R11591, EC 1.1.5.12). Catalysed by D-lactate dehydrogenase (quinone): ABZJ_00102.
  (R)-Lactate <=> Pyruvate. (R)-Lactate + NAD+ <=> Pyruvate + NADH + H+ (R00704, EC 1.1.1.28). Catalysed by D-lactate dehydrogenase (quinone): ABZJ_00102.
  Oxaloacetate <=> Phosphoenolpyruvate. GTP + Oxaloacetate <=> GDP + Phosphoenolpyruvate + CO2 (R00431, EC 4.1.1.32). Catalysed by phosphoenolpyruvate carboxykinase (GTP): ABZJ_03099.
  Oxaloacetate <=> Phosphoenolpyruvate. ITP + Oxaloacetate <=> IDP + Phosphoenolpyruvate + CO2 (R00726, EC 4.1.1.32). Catalysed by phosphoenolpyruvate carboxykinase (GTP): ABZJ_03099.
  (S)-Malate <=> Fumarate. (S)-Malate <=> Fumarate + H2O (R01082, EC 4.2.1.2). Catalysed by fumarate hydratase, class I: ABZJ_00522; fumarate hydratase, class II: fumC (ABZJ_02294).
  (S)-Malate <=> Oxaloacetate. (S)-Malate + FAD <=> Oxaloacetate + FADH2 (R01257, EC 1.1.5.4). Catalysed by malate dehydrogenase (quinone): ABZJ_01027.
  (S)-Lactate => Pyruvate. (S)-Lactate + 2 Ferricytochrome c <=> Pyruvate + 2 Ferrocytochrome c + 2 H+ (R00196, EC 1.1.2.3). Catalysed by L-lactate dehydrogenase (cytochrome): ABZJ_00101.
  Ethanol <=> Acetaldehyde. Ethanol + NADP+ <=> Acetaldehyde + NADPH + H+ (R00746, EC 1.1.1.2). Catalysed by alcohol/geraniol dehydrogenase (NADP+): ABZJ_03825; alcohol dehydrogenase (NADP+): ABZJ_02058.
  Acetaldehyde <=> Acetate. Acetaldehyde + NAD+ + H2O <=> Acetate + NADH + H+ (R00710, EC 1.2.1.3). Catalysed by aldehyde dehydrogenase (NAD+): ABZJ_02803.
  Acetaldehyde <=> Acetate. Acetaldehyde + NADP+ + H2O <=> Acetate + NADPH + H+ (R00711, EC 1.2.1.-). Catalysed by aldehyde dehydrogenase: ABZJ_02453.
  Ethanol <=> Acetaldehyde. Ethanol + NAD+ <=> Acetaldehyde + NADH + H+ (R00754, EC 1.1.1.1). Catalysed by alcohol dehydrogenase: ABZJ_03152, ABZJ_02397; S-(hydroxymethyl)glutathione dehydrogenase / alcohol dehydrogenase: ABZJ_01978; alcohol dehydrogenase: ABZJ_02450.
  (R)-S-Lactoylglutathione => (R)-Lactate. (R)-S-Lactoylglutathione + H2O <=> Glutathione + (R)-Lactate (R01736, EC 3.1.2.6). Catalysed by hydroxyacylglutathione hydrolase: gloB (ABZJ_02546), ABZJ_00421.
  Methylglyoxal => (R)-Lactate. (R)-Lactate <=> Methylglyoxal + H2O (R09796, EC 4.2.1.130). Catalysed by D-lactate dehydratase / protein deglycase: hchA (ABZJ_03197).
  (R)-S-Lactoylglutathione <=> Methylglyoxal. (R)-S-Lactoylglutathione <=> Glutathione + Methylglyoxal (R02530, EC 4.4.1.5). Catalysed by lactoylglutathione lyase: gloA (ABZJ_02882).

## Other genes on the map
  ABZJ_02577: D-glycerate dehydrogenase [K00090; EC 1.1.1.79, 1.1.1.81, 1.1.1.215]

## Modules complete in this genome
  Phosphate acetyltransferase-acetate kinase pathway, acetyl-CoA => acetate (M00579)
  CAM (Crassulacean acid metabolism), dark (M00168)
  Pyruvate oxidation, pyruvate => acetyl-CoA (M00307)
